Phosphate metabolism|Glycerolipid and Glycerophospholipid Metabolism in Bacteria in an organism or community that the file does not name
Subsystem of MEint10152Balanced (celawson87/reverseEcology), a genome-scale metabolic model of an organism or community that the file does not name. It holds 16 reactions and 4 genes.

1. anteisoheptadecanoyl-1-acylglycerol-3-phosphate O-acyltransferase (rxn10215), EC 2.3.1.51
   1-anteisoheptadecanoyl-sn-glycerol 3-phosphate + fa12coa => 1,2-dianteisoheptadecanoyl-sn-glycerol 3-phosphate + CoA  (cytoplasm)
   Genes: kb|g.236126.CDS.250 or kb|g.236126.CDS.924 or kb|g.236126.CDS.925 or kb|g.236126.CDS.144

2. isohexadecanoyl-1-acylglycerol-3-phosphate O-acyltransferase (rxn10219), EC 2.3.1.51
   1-isohexadecanoyl-sn-glycerol 3-phosphate + fa6coa => CoA + 1,2-diisohexadecanoyl-sn-glycerol 3-phosphate  (cytoplasm)
   Genes: kb|g.236126.CDS.250 or kb|g.236126.CDS.924 or kb|g.236126.CDS.925 or kb|g.236126.CDS.144

3. 1-octadec-7-enoyl-sn-glycerol 3-phosphate O-acyltransferase (n-C18:1) (rxn08089), EC 2.3.1.51
   1-octadec-11-enoyl-sn-glycerol 3-phosphate + Octadecenoyl-ACP => ACP + 1,2-dioctadec-11-enoyl-sn-glycerol 3-phosphate  (cytoplasm)
   Genes: kb|g.236126.CDS.250 or kb|g.236126.CDS.924 or kb|g.236126.CDS.925 or kb|g.236126.CDS.144

4. myristoyl-1-acylglycerol-3-phosphate O-acyltransferase (rxn10212), EC 2.3.1.51
   1-tetradecanoyl-sn-glycerol 3-phosphate + Myristoyl-CoA => CoA + 1,2-ditetradecanoyl-sn-glycerol 3-phosphate  (cytoplasm)
   Genes: kb|g.236126.CDS.250 or kb|g.236126.CDS.924 or kb|g.236126.CDS.925 or kb|g.236126.CDS.144

5. 1-tetradecanoyl-sn-glycerol 3-phosphate O-acyltransferase (n-C12:0) (rxn08083), EC 2.3.1.51
   Dodecanoyl-ACP + 1-dodecanoyl-sn-glycerol 3-phosphate => ACP + 1,2-didodecanoyl-sn-glycerol 3-phosphate  (cytoplasm)
   Genes: kb|g.236126.CDS.250 or kb|g.236126.CDS.924 or kb|g.236126.CDS.925 or kb|g.236126.CDS.144

6. isoheptadecanoyl-1-acylglycerol-3-phosphate O-acyltransferase (rxn10214), EC 2.3.1.51
   fa11coa + 1-isoheptadecanoyl-sn-glycerol 3-phosphate => CoA + 1,2-diisoheptadecanoyl-sn-glycerol 3-phosphate  (cytoplasm)
   Genes: kb|g.236126.CDS.250 or kb|g.236126.CDS.924 or kb|g.236126.CDS.925 or kb|g.236126.CDS.144

7. palmitoyl-1-acylglycerol-3-phosphate O-acyltransferase (rxn10211), EC 2.3.1.51
   Palmitoyl-CoA + 1-hexadecanoyl-sn-glycerol 3-phosphate => CoA + 1,2-dihexadecanoyl-sn-glycerol 3-phosphate  (cytoplasm)
   Genes: kb|g.236126.CDS.250 or kb|g.236126.CDS.924 or kb|g.236126.CDS.925 or kb|g.236126.CDS.144

8. anteisopentadecanoyl-1-acylglycerol-3-phosphate O-acyltransferase (rxn10218), EC 2.3.1.51
   fa4coa + 1-anteisopentadecanoyl-sn-glycerol 3-phosphate => CoA + 1,2-dianteisopentadecanoyl-sn-glycerol 3-phosphate  (cytoplasm)
   Genes: kb|g.236126.CDS.250 or kb|g.236126.CDS.924 or kb|g.236126.CDS.925 or kb|g.236126.CDS.144

9. 1-hexadecanoyl-sn-glycerol 3-phosphate O-acyltransferase (n-C16:0) (rxn08086), EC 2.3.1.51
   1-hexadecanoyl-sn-glycerol 3-phosphate + Palmitoyl-ACP => ACP + 1,2-dihexadecanoyl-sn-glycerol 3-phosphate  (cytoplasm)
   Genes: kb|g.236126.CDS.250 or kb|g.236126.CDS.924 or kb|g.236126.CDS.925 or kb|g.236126.CDS.144

10. isopentadecanoyl-1-acylglycerol-3-phosphate O-acyltransferase (rxn10217), EC 2.3.1.51
   fa3coa + 1-isopentadecanoyl-sn-glycerol 3-phosphate => CoA + 1,2-diisopentadecanoyl-sn-glycerol 3-phosphate  (cytoplasm)
   Genes: kb|g.236126.CDS.250 or kb|g.236126.CDS.924 or kb|g.236126.CDS.925 or kb|g.236126.CDS.144

11. 1-hexadec-7-enoyl-sn-glycerol 3-phosphate O-acyltransferase (n-C16:1) (rxn08087), EC 2.3.1.51
   1-hexadec-9-enoyl-sn-glycerol 3-phosphate + Hexadecenoyl-ACP => ACP + 1,2-dihexadec-9-enoyl-sn-glycerol 3-phosphate  (cytoplasm)
   Genes: kb|g.236126.CDS.250 or kb|g.236126.CDS.924 or kb|g.236126.CDS.925 or kb|g.236126.CDS.144

12. 1-octadecanoyl-sn-glycerol 3-phosphate O-acyltransferase (n-C18:0) (rxn08088), EC 2.3.1.51
   Octadecanoyl-ACP + 1-octadecanoyl-sn-glycerol 3-phosphate => ACP + 1,2-dioctadecanoyl-sn-glycerol 3-phosphate  (cytoplasm)
   Genes: kb|g.236126.CDS.250 or kb|g.236126.CDS.924 or kb|g.236126.CDS.925 or kb|g.236126.CDS.144

13. 1-tetradec-7-enoyl-sn-glycerol 3-phosphate O-acyltransferase (n-C14:1) (rxn08085), EC 2.3.1.51
   Tetradecenoyl-ACP + 1-tetradec-7-enoyl-sn-glycerol 3-phosphate => ACP + 1,2-ditetradec-7-enoyl-sn-glycerol 3-phosphate  (cytoplasm)
   Genes: kb|g.236126.CDS.250 or kb|g.236126.CDS.924 or kb|g.236126.CDS.925 or kb|g.236126.CDS.144

14. isotetradecanoyl-1-acylglycerol-3-phosphate O-acyltransferase (rxn10216), EC 2.3.1.51
   fa1coa + 1-isotetradecanoyl-sn-glycerol 3-phosphate => CoA + 1,2-diisotetradecanoyl-sn-glycerol 3-phosphate  (cytoplasm)
   Genes: kb|g.236126.CDS.250 or kb|g.236126.CDS.924 or kb|g.236126.CDS.925 or kb|g.236126.CDS.144

15. 1-tetradecanoyl-sn-glycerol 3-phosphate O-acyltransferase (n-C14:0) (rxn08084), EC 2.3.1.51
   1-tetradecanoyl-sn-glycerol 3-phosphate + Myristoyl-ACP => ACP + 1,2-ditetradecanoyl-sn-glycerol 3-phosphate  (cytoplasm)
   Genes: kb|g.236126.CDS.250 or kb|g.236126.CDS.924 or kb|g.236126.CDS.925 or kb|g.236126.CDS.144

16. stearoyl-1-acylglycerol-3-phosphate O-acyltransferase (rxn10213), EC 2.3.1.51
   1-octadecanoyl-sn-glycerol 3-phosphate + strcoa => CoA + 1,2-dioctadecanoyl-sn-glycerol 3-phosphate  (cytoplasm)
   Genes: kb|g.236126.CDS.250 or kb|g.236126.CDS.924 or kb|g.236126.CDS.925 or kb|g.236126.CDS.144

Genes: kb|g.236126.CDS.250, kb|g.236126.CDS.924, kb|g.236126.CDS.925, kb|g.236126.CDS.144